Exchange and demand reactions in an organism or community that the file does not name
Subsystem of Bl_obeum_A2162 (cumbof/muODE), a genome-scale metabolic model of an organism or community that the file does not name. It holds 125 reactions.

Boundary reactions, extracellular space, both ways: Phosphate; D-Glucose; Mn2+; Zn2+; Sulfate; Co2+; Ni2+; Thiamin; fe3; H+; Na+; L-Isoleucine; L-Valine; Ca2+; Cu2+; Fe2+; K+; Mg; H2O; NH3; H2S; Cl-; L-Tryptophan; L-Histidine; L-Serine; L-Arginine; Chorismate; L-Cysteine; L-Leucine; L-Lysine; L-Methionine; L-Phenylalanine; L-Proline; L-Threonine; L-Tyrosine; PAN; Riboflavin.
Boundary reactions, extracellular space, leaves the system: Heme; Glycerol-3-phosphate; D-Ribose; Galactose; Putrescine; Xylose; Maltose; L-Arabinose; Spermidine; H2S2O3; Uracil; Cytidine; Guanosine; L-Malate; L-Alanine; L-Glutamine; L-Aspartate; BIOT; L-Glutamate; Inosine; Adenosine; Acetate; L-Asparagine; Cd2+; D-Fructose; Fumarate; GABA; Glycine; L-Inositol; LACT; Amylotriose; Molybdate; PPi; Puromycin; L-Rhamnose; Succinate; Xanthosine; L-Fucose; Hg2+; Maltotetraose; Pb; D-Arabinose; Maltoheptaose; TRHL; Maltodextrin; Benzoate; D-Mannose; D-Mannitol; Stachyose; Clavulanate; (2,1-beta-D-fructan); beta-Lactose; Lacto-N-biose; Folate; CO2; O2; 5-Methylthio-D-ribose; Propionate; Urea; (R)-1,2-Propanediol; 1,2-Propanediol; Acetaldehyde; HCN; DMSO; Methyl sulfide; Ethanol; Formaldehyde; D-Glyceraldehyde; H2O2; H2; indol; Nitrous oxide; NO; Propanal; (CH3)3NO; MTTL; Methane; CO; Methanol; N2; hn; n-Butanol; Acetone; 1,3-Propanediol; Skatole; Formate.
Boundary reactions, cytosol, leaves the system: p-Cresol; Biomass.